A KEGG organism pathway
Organism: Candidatus Bathyarchaeota archaeon BA1 (Prokaryotes > Archaea > Bathyarchaeota > unclassified Bathyarchaeota)
Projected from a reference pathway through KEGG orthologs, so not all of it need apply to this organism.
Only part of this genome's gene assignments is listed here.

[Reactions]
- 4-Aminobutanoate <=> Succinate semialdehyde. 4-Aminobutanoate + 2-Oxoglutarate <=> Succinate semialdehyde + L-Glutamate (R01648, EC 2.6.1.19). Catalysed by 4-aminobutyrate aminotransferase: hemL_1 (AOA65_1141), hemL_2 (AOA65_1505), hemL_3 (AOA65_1762), hemL_4 (AOA65_2381).
- L-Glutamate <=> Ammonia + 2-Oxoglutarate. L-Glutamate + NAD+ + H2O <=> 2-Oxoglutarate + Ammonia + NADH + H+ (R00243, EC 1.4.1.3). Catalysed by glutamate dehydrogenase (NAD(P)+): gdhA (AOA65_0548).
- L-Glutamate <=> Ammonia + 2-Oxoglutarate. L-Glutamate + NADP+ + H2O <=> 2-Oxoglutarate + Ammonia + NADPH + H+ (R00248, EC 1.4.1.3). Catalysed by glutamate dehydrogenase (NAD(P)+): gdhA.
- L-Glutamate => L-Glutamine. ATP + L-Glutamate + Ammonia <=> ADP + Orthophosphate + L-Glutamine (R00253, EC 6.3.1.2). Catalysed by glutamine synthetase: glnA (AOA65_1982).
- L-Glutamine => D-Glucosamine 6-phosphate. L-Glutamine + D-Fructose 6-phosphate <=> L-Glutamate + D-Glucosamine 6-phosphate (R00768, EC 2.6.1.16). Catalysed by glutamine---fructose-6-phosphate transaminase (isomerizing): glmS_2 (AOA65_2411).
- L-Glutamine => 5-Phosphoribosylamine. 5-Phosphoribosylamine + Diphosphate + L-Glutamate <=> L-Glutamine + 5-Phospho-alpha-D-ribose 1-diphosphate + H2O (R01072, EC 2.4.2.14). Catalysed by amidophosphoribosyltransferase: glmS_1 (AOA65_0108).
- Pyruvate => L-Alanine. L-Alanine + NAD+ + H2O <=> Pyruvate + Ammonia + NADH + H+ (R00396, EC 1.4.1.1). Catalysed by alanine dehydrogenase: ala (AOA65_0549).
- L-Asparagine => L-Aspartate. L-Asparagine + H2O <=> L-Aspartate + Ammonia (R00485, EC 3.5.1.1). Catalysed by L-asparaginase / beta-aspartyl-peptidase: AOA65_1099.
- L-Aspartate <=> L-Asparagine. ATP + L-Aspartate + L-Glutamine + H2O <=> AMP + Diphosphate + L-Asparagine + L-Glutamate (R00578, EC 6.3.5.4). Catalysed by asparagine synthase (glutamine-hydrolysing): AOA65_0918.
- L-Aspartate => N-Carbamoyl-L-aspartate. Carbamoyl phosphate + L-Aspartate <=> Orthophosphate + N-Carbamoyl-L-aspartate (R01397, EC 2.1.3.2). Catalysed by aspartate carbamoyltransferase catalytic subunit: pyrB (AOA65_2257); aspartate carbamoyltransferase regulatory subunit: pyrI (AOA65_2256).

The pathway described above: Alanine, aspartate and glutamate metabolism - Candidatus Bathyarchaeota archaeon BA1
KEGG pathway barc00250
Class: Metabolism > Amino acid metabolism
